A KEGG organism pathway
Organism: Chlamydia trachomatis D/SotonD1 (Prokaryotes > Bacteria > Chlamydiota > Chlamydia)
The steps and any description are KEGG's general ones. This genome's genes are matched to them by orthology.
Only part of this genome's gene assignments is listed here.

## Reaction sequence 1
1. Phosphoenolpyruvate + D-Erythrose 4-phosphate => 2-Dehydro-3-deoxy-D-arabino-heptonate 7-phosphate. Phosphoenolpyruvate + D-Erythrose 4-phosphate + H2O <=> 2-Dehydro-3-deoxy-D-arabino-heptonate 7-phosphate + Orthophosphate (R01826, EC 2.5.1.54). Catalysed by 3-deoxy-7-phosphoheptulonate synthase: SOTOND1_00403.
2. 2-Dehydro-3-deoxy-D-arabino-heptonate 7-phosphate => 3-Dehydroquinate. 2-Dehydro-3-deoxy-D-arabino-heptonate 7-phosphate <=> 3-Dehydroquinate + Orthophosphate (R03083, EC 4.2.3.4). Catalysed by 3-dehydroquinate synthase: SOTOND1_00390.
3. 3-Dehydroquinate => 3-Dehydroshikimate. 3-Dehydroquinate <=> 3-Dehydroshikimate + H2O (R03084, EC 4.2.1.10). Catalysed by 3-dehydroquinate dehydratase / shikimate dehydrogenase: SOTOND1_00391.
4. 3-Dehydroshikimate => Shikimate. Shikimate + NADP+ <=> 3-Dehydroshikimate + NADPH + H+ (R02413, EC 1.1.1.25). Catalysed by 3-dehydroquinate dehydratase / shikimate dehydrogenase: SOTOND1_00391.
5. Shikimate => Shikimate 3-phosphate. ATP + Shikimate <=> ADP + Shikimate 3-phosphate (R02412, EC 2.7.1.71). Catalysed by shikimate kinase: SOTOND1_00388.
6. Shikimate 3-phosphate => 5-O-(1-Carboxyvinyl)-3-phosphoshikimate. Phosphoenolpyruvate + Shikimate 3-phosphate <=> Orthophosphate + 5-O-(1-Carboxyvinyl)-3-phosphoshikimate (R03460, EC 2.5.1.19). Catalysed by 3-phosphoshikimate 1-carboxyvinyltransferase: SOTOND1_00387.
7. 5-O-(1-Carboxyvinyl)-3-phosphoshikimate => Chorismate. 5-O-(1-Carboxyvinyl)-3-phosphoshikimate <=> Chorismate + Orthophosphate (R01714, EC 4.2.3.5). Catalysed by chorismate synthase: SOTOND1_00389.

## Reaction sequence 2
1. Glycerone phosphate <=> D-Glyceraldehyde 3-phosphate. D-Glyceraldehyde 3-phosphate <=> Glycerone phosphate (R01015, EC 5.3.1.1). Catalysed by triosephosphate isomerase (TIM): SOTOND1_00345.
2. D-Glyceraldehyde 3-phosphate <=> 3-Phospho-D-glyceroyl phosphate. D-Glyceraldehyde 3-phosphate + Orthophosphate + NAD+ <=> 3-Phospho-D-glyceroyl phosphate + NADH + H+ (R01061, EC 1.2.1.12). Catalysed by glyceraldehyde 3-phosphate dehydrogenase (phosphorylating): SOTOND1_00538.
3. 3-Phospho-D-glyceroyl phosphate <=> 3-Phospho-D-glycerate. ATP + 3-Phospho-D-glycerate <=> ADP + 3-Phospho-D-glyceroyl phosphate (R01512, EC 2.7.2.3). Catalysed by phosphoglycerate kinase: SOTOND1_00739.
4. 3-Phospho-D-glycerate <=> 2-Phospho-D-glycerate. 2-Phospho-D-glycerate <=> 3-Phospho-D-glycerate (R01518, EC 5.4.2.11). Catalysed by 2,3-bisphosphoglycerate-dependent phosphoglycerate mutase: SOTOND1_00769.
5. 2-Phospho-D-glycerate <=> Phosphoenolpyruvate. 2-Phospho-D-glycerate <=> Phosphoenolpyruvate + H2O (R00658, EC 4.2.1.11). Catalysed by enolase 1/2/3: SOTOND1_00622.
6. Phosphoenolpyruvate => Pyruvate. ATP + Pyruvate <=> ADP + Phosphoenolpyruvate (R00200, EC 2.7.1.40). Catalysed by pyruvate kinase: SOTOND1_00350.

## Reaction sequence 3
1. D-Fructose 6-phosphate + D-Glyceraldehyde 3-phosphate <=> D-Erythrose 4-phosphate + D-Xylulose 5-phosphate (R01067, EC 2.2.1.1). Catalysed by transketolase: SOTOND1_00804.
2. D-Erythrose 4-phosphate + D-Fructose 6-phosphate <=> Sedoheptulose 7-phosphate + D-Glyceraldehyde 3-phosphate. Sedoheptulose 7-phosphate + D-Glyceraldehyde 3-phosphate <=> D-Erythrose 4-phosphate + D-Fructose 6-phosphate (R08575, EC 2.2.1.2). Catalysed by transaldolase: SOTOND1_00324.
3. Sedoheptulose 7-phosphate + D-Glyceraldehyde 3-phosphate <=> D-Ribose 5-phosphate + D-Xylulose 5-phosphate (R01641, EC 2.2.1.1). Catalysed by transketolase: SOTOND1_00804.
4. D-Xylulose 5-phosphate <=> D-Ribulose 5-phosphate. D-Ribulose 5-phosphate <=> D-Xylulose 5-phosphate (R01529, EC 5.1.3.1). Catalysed by ribulose-phosphate 3-epimerase: SOTOND1_00123.
5. D-Ribulose 5-phosphate <=> D-Ribose 5-phosphate. D-Ribose 5-phosphate <=> D-Ribulose 5-phosphate (R01056, EC 5.3.1.6). Catalysed by ribose 5-phosphate isomerase A: SOTOND1_00221.

## Reaction sequence 4 (genes listed for only part of it)
1. L-Aspartate => 4-Phospho-L-aspartate. ATP + L-Aspartate <=> ADP + 4-Phospho-L-aspartate (R00480, EC 2.7.2.4). Catalysed by aspartate kinase: SOTOND1_00383.
2. 4-Phospho-L-aspartate => L-Aspartate 4-semialdehyde. L-Aspartate 4-semialdehyde + Orthophosphate + NADP+ <=> 4-Phospho-L-aspartate + NADPH + H+ (R02291, EC 1.2.1.11). Catalysed by aspartate-semialdehyde dehydrogenase: SOTOND1_00384.
3. L-Aspartate 4-semialdehyde => (2S,4S)-4-Hydroxy-2,3,4,5-tetrahydrodipicolinate. L-Aspartate 4-semialdehyde + Pyruvate <=> (2S,4S)-4-Hydroxy-2,3,4,5-tetrahydrodipicolinate + H2O (R10147, EC 4.3.3.7). Catalysed by 4-hydroxy-tetrahydrodipicolinate synthase: SOTOND1_00382.
4. (2S,4S)-4-Hydroxy-2,3,4,5-tetrahydrodipicolinate => 2,3,4,5-Tetrahydrodipicolinate. 2,3,4,5-Tetrahydrodipicolinate + NAD+ + H2O <=> (2S,4S)-4-Hydroxy-2,3,4,5-tetrahydrodipicolinate + NADH + H+ (R04198, EC 1.17.1.8). Catalysed by 4-hydroxy-tetrahydrodipicolinate reductase: SOTOND1_00385. Alternatively: 2,3,4,5-Tetrahydrodipicolinate + NADP+ + H2O <=> (2S,4S)-4-Hydroxy-2,3,4,5-tetrahydrodipicolinate + NADPH + H+ (R04199, EC 1.17.1.8). Catalysed by 4-hydroxy-tetrahydrodipicolinate reductase: SOTOND1_00385.
5. 2,3,4,5-Tetrahydrodipicolinate => LL-2,6-Diaminoheptanedioate. LL-2,6-Diaminoheptanedioate + 2-Oxoglutarate <=> 2,3,4,5-Tetrahydrodipicolinate + L-Glutamate + H2O (R07613, EC 2.6.1.83). Catalysed by LL-diaminopimelate aminotransferase: SOTOND1_00412.
6. LL-2,6-Diaminoheptanedioate <=> meso-2,6-Diaminoheptanedioate (R02735, EC 5.1.1.7). Catalysed by diaminopimelate epimerase: SOTOND1_00456.
7. meso-2,6-Diaminoheptanedioate => L-Lysine. Reaction R00451.

## Further reactions
* Indoleglycerol phosphate => L-Tryptophan. L-Serine + Indoleglycerol phosphate <=> L-Tryptophan + D-Glyceraldehyde 3-phosphate + H2O (R02722, EC 4.2.1.20). Catalysed by tryptophan synthase alpha chain: SOTOND1_00174; tryptophan synthase beta chain: SOTOND1_00173.
* D-Fructose 6-phosphate <=> D-Fructose 1,6-bisphosphate. ATP + D-Fructose 6-phosphate <=> ADP + D-Fructose 1,6-bisphosphate (R00756, EC 2.7.1.11). Catalysed by 6-phosphofructokinase 1: SOTOND1_00211.
* D-Fructose 1,6-bisphosphate <=> D-Glyceraldehyde 3-phosphate. D-Fructose 1,6-bisphosphate <=> Glycerone phosphate + D-Glyceraldehyde 3-phosphate (R01068, EC 4.1.2.13). Catalysed by fructose-bisphosphate aldolase, class I: SOTOND1_00223.
* Phenylpyruvate => L-Phenylalanine. L-Phenylalanine + 2-Oxoglutarate <=> Phenylpyruvate + L-Glutamate (R00694, EC 2.6.1.1). Catalysed by aspartate aminotransferase: SOTOND1_00677.
* 3-(4-Hydroxyphenyl)pyruvate => L-Tyrosine. L-Tyrosine + 2-Oxoglutarate <=> 3-(4-Hydroxyphenyl)pyruvate + L-Glutamate (R00734, EC 2.6.1.1). Catalysed by aspartate aminotransferase: SOTOND1_00677.
* L-Aspartate <=> Oxaloacetate. L-Aspartate + 2-Oxoglutarate <=> Oxaloacetate + L-Glutamate (R00355, EC 2.6.1.1). Catalysed by aspartate aminotransferase: SOTOND1_00677.
* Glycine <=> L-Serine. 5,10-Methylenetetrahydrofolate + Glycine + H2O <=> Tetrahydrofolate + L-Serine (R00945, EC 2.1.2.1). Catalysed by glycine hydroxymethyltransferase: SOTOND1_00458.

This pathway is Biosynthesis of amino acids - Chlamydia trachomatis D/SotonD1.
KEGG pathway ctrd01230
Class: Pathway map

This map presents a modular architecture of the biosynthesis pathways of twenty amino acids, which may be viewed as consisting of the core part and its extensions. The core part is the KEGG module for conversion of three-carbon compounds from glyceraldehyde-3P to pyruvate, together with the pathways around serine and glycine. This KEGG module is the most conserved one in the KEGG MODULE database and is found in almost all the completely sequenced genomes. The extensions are the pathways containing the reaction modules RM001, RM033, RM032, and RM002 for biosynthesis of branched-chain amino acids (left) and basic amino acids (bottom), and the pathways for biosynthesis of histidine and aromatic amino acids (top right). It is interesting to note that the so-called essential amino acids that cannot be synthesized in human and other organisms generally appear in these extensions. Furthermore, the bottom extension of basic amino acids appears to be most divergent containing multiple pathways for lysine biosynthesis and multiple gene sets for arginine biosynthesis.

## Modules complete in this genome
* Shikimate pathway, phosphoenolpyruvate + erythrose-4P => chorismate (M00022)
* Glycolysis, core module involving three-carbon compounds (M00002)
* Pentose phosphate pathway, non-oxidative phase, fructose-6P => ribose-5P (M00007)
